One subsystem of AGORA2 Campylobacter curvus 525 92, a genome-scale metabolic model of Campylobacter curvus 525 92, version 2.01: 4 reactions and 4 genes.

1. D-Fructose 1-Phosphate D-Glyceraldehyde-3-Phosphate-Lyase, EC 4.1.2.13
   D-Fructose 1-phosphate <=> Dihydroxyacetone phosphate + D-Glyceraldehyde  (cytosol)
   Genes: 360105.10.peg.817
   Rhea 30854; KEGG R02568; MetaNetX MNXR99460

2. Mannose-1-Phosphate Guanylyltransferase (GDP), EC 2.7.7.22
   GDP + proton + D-Mannose 1-phosphate => GDP-alpha-D-mannose(2-) + hydrogenphosphate  (cytosol)
   Genes: 360105.10.peg.1238
   Rhea 12908; KEGG R00883; MetaNetX MNXR101376

3. Phosphomannomutase, EC 5.4.2.8
   D-Mannose 1-phosphate <=> D-Mannose 6-phosphate  (cytosol)
   Genes: 360105.10.peg.106 or 360105.10.peg.1251
   Rhea 11143; KEGG R01818; MetaNetX MNXR101729

4. Mannose-6-Phosphate Isomerase, EC 5.3.1.8
   D-Mannose 6-phosphate <=> D-Fructose 6-phosphate  (cytosol)
   Genes: 360105.10.peg.1238
   KEGG R01819; MetaNetX MNXR101382

Genes: 360105.10.peg.817, 360105.10.peg.1238, 360105.10.peg.106, 360105.10.peg.1251

Subsystem: Fructose and mannose metabolism